Cardiolipin Biosynthesis CL(i-13:0/i-17:0/20:0/i-20:0) (SMP0456838)

Organism: Homo sapiens
Category: Metabolite Pathway / Metabolic

Description
Cardiolipin (CL) is an important component of the inner mitochondrial membrane where it constitutes about 20% of the total lipid composition. It is essential for the optimal function of numerous enzymes that are involved in mitochondrial energy metabolism (Wikipedia). Cardiolipin biosynthesis occurs mainly in the mitochondria, but there also exists an alternative synthesis route for CDP-diacylglycerol that takes place in the endoplasmic reticulum. This second route may supplement this pathway. All membrane-localized enzymes are coloured dark green in the image. First, dihydroxyacetone phosphate (or glycerone phosphate) from glycolysis is used by the cytosolic enzyme glycerol-3-phosphate dehydrogenase [NAD(+)] to synthesize sn-glycerol 3-phosphate. Second, the mitochondrial outer membrane enzyme glycerol-3-phosphate acyltransferase esterifies an acyl-group to the sn-1 position of sn-glycerol 3-phosphate to form 1-acyl-sn-glycerol 3-phosphate (lysophosphatidic acid or LPA). Third, the enzyme 1-acyl-sn-glycerol-3-phosphate acyltransferase converts LPA into phosphatidic acid (PA or 1,2-diacyl-sn-glycerol 3-phosphate) by esterifying an acyl-group to the sn-2 position of the glycerol backbone. PA is then transferred to the inner mitochondrial membrane to continue cardiolipin synthesis. Fourth, magnesium-dependent phosphatidate cytidylyltransferase catalyzes the conversion of PA into CDP-diacylglycerol. Fifth, CDP-diacylglycerol--glycerol-3-phosphate 3-phosphatidyltransferase synthesizes phosphatidylglycerophosphate (PGP). Sixth, phosphatidylglycerophosphatase and protein-tyrosine phosphatase dephosphorylates PGP to form phosphatidylglycerol (PG). Last, cardiolipin synthase catalyzes the synthesis of cardiolipin by transferring a phosphatidyl group from a second CDP-diacylglycerol to PG. It requires a divalent metal cation cofactor.

Reactions among these elements
1. Dihydroxyacetone phosphate + NADH => Glycerol 3-phosphate + NAD; catalyst: Glycerol-3-phosphate dehydrogenase [NAD(+)], cytoplasmic (GPD1)
2. Isotridecanoyl-CoA + Glycerol 3-phosphate => Coenzyme A + LysoPA(i-13:0/0:0); catalyst: Glycerol-3-phosphate acyltransferase (GPAM)
3. LysoPA(i-13:0/0:0) + Isoheptadecanoyl-CoA => PA(i-13:0/i-17:0) + Coenzyme A; catalyst: 1-Acyl-sn-glycerol-3-phosphate acyltransferase epsilon (AGPAT5)
4. Cytidine triphosphate + PA(i-13:0/i-17:0) => Pyrophosphate + CDP-DG(i-13:0/i-17:0); catalyst: Phosphatidate cytidylyltransferase 2 (CDS2)
5. CDP-DG(i-13:0/i-17:0) + Glycerol 3-phosphate => PGP(i-13:0/i-17:0) + Cytidine monophosphate; catalyst: CDP-diacylglycerol--glycerol-3-phosphate 3-phosphatidyltransferase, mitochondrial (PGS1)

Proteins
Glycerol-3-phosphate dehydrogenase [NAD(+)], cytoplasmic (GPD1, P21695); 1-Acyl-sn-glycerol-3-phosphate acyltransferase epsilon (AGPAT5, Q9NUQ2); Phosphatidate cytidylyltransferase 2 (CDS2, O95674); CDP-diacylglycerol--glycerol-3-phosphate 3-phosphatidyltransferase, mitochondrial (PGS1, Q32NB8); Phosphatidylglycerophosphatase and protein-tyrosine phosphatase 1 (PTPMT1, Q8WUK0); Cardiolipin synthase (CRLS1, Q9UJA2); Glycerol-3-phosphate acyltransferase

Genes in the diagram
GPAM

Metabolites
CDP-DG(i-13:0/i-17:0); Coenzyme A; Cytidine monophosphate; Cytidine triphosphate; Dihydroxyacetone phosphate; Glycerol 3-phosphate; Hydrogen Ion; Isoheptadecanoyl-CoA; Isotridecanoyl-CoA; LysoPA(i-13:0/0:0); NAD; NADH; PA(i-13:0/i-17:0); PG(16:0/16:0); PGP(i-13:0/i-17:0); Phosphate; Pyrophosphate; Water

References
PMID 16678169, PMID 21173190, PMID 22409430, PMID 16460752, PMID 24549054, PMID 7772607, PMID 14702039, PMID 17974005